Transport, ER in Yarrowia lipolytica CLIB122
Subsystem of blankName (SysBioChalmers/Yarrowia_Multifactor), a genome-scale metabolic model of Yarrowia lipolytica CLIB122. It holds 20 reactions.

1. 1D-myo-inositol 1-phosphate transport (1562)
   1D-myo-inositol 1-phosphate [endoplasmic reticulum] <=> 1D-myo-inositol 1-phosphate [cytoplasm]

2. ADP transport (1645)
   ADP [cytoplasm] <=> ADP [endoplasmic reticulum]

3. ATP transport (1661)
   ATP [cytoplasm] <=> ATP [endoplasmic reticulum]

4. CO2 transport (1691)
   CO2 [cytoplasm] <=> CO2 [endoplasmic reticulum]

5. coenzyme A transport (1698)
   CoA [cytoplasm] <=> CoA [endoplasmic reticulum]

6. dolichol phosphate transport (1748)
   dolichyl phosphate_C20H37O4P(C5H8)n [cytoplasm] <=> dolichyl phosphate_C20H37O4P(C5H8)n [endoplasmic reticulum]

7. ergosta-5,6,22,24,(28)-tetraen-3beta-ol transport (1754)
   ergosta-5,7,22,24(28)-tetraen-3beta-ol [cytoplasm] <=> ergosta-5,7,22,24(28)-tetraen-3beta-ol [endoplasmic reticulum]

8. ergosterol transport (1758)
   ergosterol [endoplasmic reticulum] <=> ergosterol [cytoplasm]

9. H+ diffusion (1825)
   H+_p+1 [cytoplasm] <=> H+_p+1 [endoplasmic reticulum]

10. hexacosanoyl-CoA transport (1833)
   hexacosanoyl-CoA [cytoplasm] <=> hexacosanoyl-CoA [endoplasmic reticulum]

11. L-serine transport (1907)
   L-serine [cytoplasm] <=> L-serine [endoplasmic reticulum]

12. mannan transport (1932)
   mannan [cytoplasm] <=> mannan [endoplasmic reticulum]

13. NADP(+) transport (1963)
   NADP(+) [cytoplasm] <=> NADP(+) [endoplasmic reticulum]

14. NADPH transport (1964)
   NADPH [cytoplasm] <=> NADPH [endoplasmic reticulum]

15. O2 transport (1977)
   oxygen [cytoplasm] <=> oxygen [endoplasmic reticulum]

16. palmitoyl-CoA transport (1995)
   palmitoyl-CoA [cytoplasm] <=> palmitoyl-CoA [endoplasmic reticulum]

17. squalene transport (2053)
   squalene [cytoplasm] <=> squalene [endoplasmic reticulum]

18. squalene-2,3-epoxide transport (2054)
   (S)-2,3-epoxysqualene [endoplasmic reticulum] <=> (S)-2,3-epoxysqualene [cytoplasm]

19. tetracosanoyl-CoA transport (2063)
   tetracosanoyl-CoA [cytoplasm] <=> tetracosanoyl-CoA [endoplasmic reticulum]

20. water diffusion (2094)
   H2O [cytoplasm] <=> H2O [endoplasmic reticulum]